One subsystem of Model Exported from COBRA Toolbox (emilpaulitz/PCM), a genome-scale metabolic model of an organism or community that the file does not name: 3 reactions and 2 genes.

1. ATP:UDP phosphotransferase, EC 2.7.4.6
   Adenosine 5-triphosphate + Uridine diphosphate -> Adenosine 5-diphosphate + Uridine triphosphate  (chloroplast)
   Genes: ATJea_5G62020

2. ATP:UMP phosphotransferase (reversible)
   Adenosine 5-diphosphate + Uridine diphosphate -> Adenosine 5-triphosphate + Uridine 5-phosphate  (chloroplast)
   Genes: ATJea_3G27890

3. ATP:UMP phosphotransferase
   Adenosine 5-triphosphate + Uridine 5-phosphate -> Adenosine 5-diphosphate + Uridine diphosphate  (chloroplast)
   Genes: ATJea_3G27890

Genes: ATJea_5G62020, ATJea_3G27890

Subsystem: MetaCyc:UTP and CTP de novo biosynthesis